Pyruvate Metabolism in Klebsiella pneumoniae strain iKP_SK1193
Subsystem of iYL1228 strain model iKP_SK1193, a genome-scale metabolic model of Klebsiella pneumoniae strain iKP_SK1193. It holds 8 reactions and 22 genes.

reaction | equation | compartment | EC | gene rule | PMID
ACKr: Acetate kinase | Acetate + ATP C10H12N5O13P3 <=> Acetyl phosphate + ADP C10H12N5O10P2 | cytosol | 2.7.2.1, 2.7.2.15 | KPSK_04390 or KPSK_00911 or KPSK_01008 | -
PTAr: Phosphotransacetylase | Acetyl-CoA + Phosphate <=> Acetyl phosphate + CoA | cytosol | 2.3.1.8 | KPSK_02320 or KPSK_00912 | -
ACS: Acetyl-CoA synthetase | Acetate + ATP C10H12N5O13P3 + CoA => Acetyl-CoA + AMP C10H12N5O7P + Diphosphate | cytosol | 6.2.1.1 | KPSK_04186 | -
ACALD: Acetaldehyde dehydrogenase (acetylating) | Acetaldehyde + CoA + NAD+ <=> Acetyl-CoA + H+ + NADH | cytosol | 1.2.1.10 | KPSK_01089 or KPSK_01173 | -
ALCD2x: Alcohol dehydrogenase (ethanol) | Ethanol + NAD+ <=> Acetaldehyde + H+ + NADH | cytosol | 1.1.1.1, 1.1.1.71 | KPSK_01089 or KPSK_00201 or KPSK_00303 | -
LDH_D: D-lactate dehydrogenase | D-Lactate + NAD+ <=> H+ + NADH + Pyruvate | cytosol | 1.1.1.28 | KPSK_03123 or KPSK_00796 | -
PFL: Pyruvate formate lyase | CoA + Pyruvate => Acetyl-CoA + Formate | cytosol | 2.3.1.54 | (KPSK_02509 and KPSK_02279) or (KPSK_02278 and KPSK_02279) or (KPSK_02509 and KPSK_02279 and KPSK_02278) | -
FHL: Formate-hydrogen lyase | Formate + H+ => CO2 + Hydrogen | cytosol | - | KPSK_03398 and KPSK_04781 and KPSK_03397 and KPSK_03401 and KPSK_03400 and KPSK_03396 and KPSK_03399 | -

Genes: KPSK_01089, KPSK_01173, KPSK_04390, KPSK_00911, KPSK_01008, KPSK_04186, KPSK_00201, KPSK_00303, KPSK_03398, KPSK_04781, KPSK_03397, KPSK_03401, KPSK_03400, KPSK_03396, KPSK_03399, KPSK_03123, KPSK_00796, KPSK_02509, KPSK_02279, KPSK_02278, KPSK_02320, KPSK_00912